Butanoate metabolism in Collinsella massiliensis GD3
Subsystem of EMBL GEMs Collinsella massiliensis GD3, a genome-scale metabolic model of Collinsella massiliensis GD3. It holds 4 reactions and 2 genes.
The model file names no subsystems; reactions are grouped by the subsystem or pathway that their identifiers have in BiGG, VMH, KEGG or MetaCyc, so a group may be only a fragment of its pathway.

1. R R  butanediol dehydrogenase, EC 1.1.1.4
   Nicotinamide adenine dinucleotide + R R 2 3 Butanediol ⇌ H+ + Nicotinamide adenine dinucleotide - reduced + R Acetoin  (cytosol)
   Genes: WP_019239758.1

2. Butyrate kinase, EC 2.7.2.7
   ATP + Butyrate (n-C4:0) → ADP + Butanoyl phosphate  (cytosol)
   Genes: WP_019239077.1

3. Phosphate butyryltransferase, EC 2.3.1.19
   Butanoyl-CoA + Phosphate ⇌ Coenzyme A + Butanoyl phosphate  (cytosol)

4. HCO3 equilibration reaction, EC 4.2.1.1
   CO2 + H2O ⇌ H+ + Bicarbonate  (cytosol)
   Genes: none (spontaneous)

Genes: WP_019239758.1, WP_019239077.1